Sterol Biosynthesis in an organism or community that the file does not name
Subsystem of iNbom (maureencarey/paradigm), a genome-scale metabolic model of an organism or community that the file does not name. It holds 4 reactions and 4 genes.
The model file names no subsystems; reactions are grouped by the subsystem or pathway that their identifiers have in BiGG, VMH, KEGG or MetaCyc, so a group may be only a fragment of its pathway.

reaction | equation | compartment | EC | gene rule | PMID
HMGCOAR: Hydroxymethylglutaryl CoA reductase | Coenzyme A + R Mevalonate + 2 Nicotinamide adenine dinucleotide phosphate → 2 H+ + Hydroxymethylglutaryl CoA C27H39N7O20P3S + 2 Nicotinamide adenine dinucleotide phosphate - reduced | cytoplasm | 1.1.1.34 | - | -
MEVK1: Mevalonate kinase  atp | ATP + R Mevalonate → R 5 Phosphomevalonate + ADP + H+ | cytoplasm | 2.7.1.36 | NBO_362g0003 or NBO_845g0001 | -
PMEVK: Phosphomevalonate kinase | R 5 Phosphomevalonate + ATP → R 5 Diphosphomevalonate + ADP | cytoplasm | 2.7.4.2 | NBO_48g0004 | -
DPMVD: Diphosphomevalonate decarboxylase | R 5 Diphosphomevalonate + ATP → ADP + CO2 + Isopentenyl diphosphate + Phosphate | cytoplasm | 4.1.1.33 | NBO_140g0002 | -

Genes: NBO_140g0002, NBO_48g0004, NBO_362g0003, NBO_845g0001